L-lysine degradation I in an organism or community that the file does not name
Subsystem of GCA_036503815.1 (dienerlab/2026_strain_course), a genome-scale metabolic model of an organism or community that the file does not name. It holds 8 reactions and 19 genes.

- H+ + L-Lysine → CO2 + Cadaverine in the cytosol. L-lysine carboxy-lyase (cadaverine-forming) (EC 4.1.1.18), encoded by AP027764_1_3141 or AP027764_1_3630 or AP027764_1_4135 or AP027764_1_4149 or AP027764_1_802.
- 2 H+ + NADH + beta-Alanine ⇌ H2O + NAD + 3-Aminopropanal in the cytosol. 3-aminopropanal:NAD+ oxidoreductase (EC 1.2.1.3), encoded by AP027764_1_1132 or AP027764_1_131 or AP027764_1_2346 or AP027764_1_2454 or AP027764_1_2478 or AP027764_1_2542 or AP027764_1_2605 or AP027764_1_3505.
- 2-Oxoglutarate + Putrescine → L-Glutamate + 4-Aminobutanal in the cytosol. putrescine:2-oxoglutarate aminotransferase (EC 2.6.1.82), encoded by AP027764_1_691.
- 2-Oxoglutarate + 5-Aminopentanoate ⇌ L-Glutamate + 5-Oxopentanoate in the cytosol. 5-Aminopentanoate:2-oxoglutarate aminotransferase (EC 2.6.1.48), encoded by AP027764_1_1131 or AP027764_1_2128 or AP027764_1_2540 or AP027764_1_406.
- H2O + NAD + 5-Oxopentanoate ⇌ 2 H+ + NADH + Glutarate in the cytosol. glutarate-semialdehyde:NAD+ oxidoreductase (EC 1.2.1.20), encoded by AP027764_1_1132 or AP027764_1_131 or AP027764_1_2130 or AP027764_1_2346 or AP027764_1_2454 or AP027764_1_2478 or AP027764_1_2542 or AP027764_1_3505.
- H2O + NAD + 4-Aminobutanal → 2 H+ + NADH + GABA in the cytosol. 4-aminobutanal:NAD+ 1-oxidoreductase (EC 1.2.1.3), encoded by AP027764_1_1132 or AP027764_1_131 or AP027764_1_2346 or AP027764_1_2454 or AP027764_1_2478 or AP027764_1_2542 or AP027764_1_2605 or AP027764_1_3505.
- 4-Aminobutanal ⇌ H2O + 1-Pyrroline in the cytosol. rxn05118 (EC 2.6.1.82), encoded by AP027764_1_691.
- 2 H2O + NAD + 1-Pyrroline → 2 H+ + NADH + GABA in the cytosol. 1-pyrroline dehydrogenase (EC 1.2.1.19), encoded by AP027764_1_1132 or AP027764_1_131 or AP027764_1_2346 or AP027764_1_2454 or AP027764_1_2478 or AP027764_1_2542 or AP027764_1_3505.

Genes: AP027764_1_3141, AP027764_1_3630, AP027764_1_4135, AP027764_1_4149, AP027764_1_802, AP027764_1_1132, AP027764_1_131, AP027764_1_2346, AP027764_1_2454, AP027764_1_2478, AP027764_1_2542, AP027764_1_2605, AP027764_1_3505, AP027764_1_691, AP027764_1_1131, AP027764_1_2128, AP027764_1_2540, AP027764_1_406, AP027764_1_2130